# Acarbose and validamycin biosynthesis - Klebsiella variicola 342
KEGG pathway kpe00525
Organism: Klebsiella variicola 342 (Prokaryotes > Bacteria > Enterobacteria > Klebsiella)
The steps and any description are KEGG's general ones. This genome's genes are matched to them by orthology.
Class: Metabolism > Biosynthesis of other secondary metabolites

Reactions:
D-Glucose 1-phosphate => dTDP-glucose. dTTP + D-Glucose 1-phosphate <=> Diphosphate + dTDP-glucose (R02328, EC 2.7.7.24). Catalysed by glucose-1-phosphate thymidylyltransferase: rfbA (KPK_5390).
dTDP-glucose => dTDP-4-oxo-6-deoxy-D-glucose. dTDP-glucose <=> dTDP-4-oxo-6-deoxy-D-glucose + H2O (R06513, EC 4.2.1.46). Catalysed by dTDP-glucose 4,6-dehydratase: rfbB (KPK_5391).
